KBase model GCF_000008205.1, a genome-scale metabolic model of Mesomycoplasma hyopneumoniae J: subsystems with one or two reactions
The model file names no subsystems; reactions are grouped by the subsystem or pathway that their identifiers have in BiGG, VMH, KEGG or MetaCyc, so a group may be only a fragment of its pathway.

Methane metabolism
- ATP + D-fructose-6-phosphate <=> ADP + H+ + D-fructose-1,6-bisphosphate in the cytosol. ATP:D-fructose-6-phosphate 1-phosphotransferase (EC 2.7.1.11), encoded by pfkA.
- D-fructose-1,6-bisphosphate <=> Glycerone-phosphate + Glyceraldehyde3-phosphate in the cytosol. D-fructose-1,6-bisphosphate D-glyceraldehyde-3-phosphate-lyase (glycerone-phosphate-forming) (EC 4.1.2.13), encoded by fba.

beta-Alanine metabolism
- NAD + CoA + 3-Oxopropanoate <=> NADH + CO2 + Acetyl-CoA in the cytosol. 3-Oxopropanoate:NAD+ oxidoreductase (decarboxylating, CoA-acetylating) (EC 1.2.1.18, 1.2.1.27), encoded by MHJ_RS01195.
- L-Alanine + 3-Oxopropanoate => Pyruvate + beta-Alanine in the cytosol. L-Alanine:3-oxopropanoate aminotransferase (EC 2.6.1.18), no gene assigned.

Pentose and glucuronate interconversions
- L-ribulose-5-phosphate <=> D-Xylulose5-phosphate in the cytosol. L-ribulose-5-phosphate 4-epimerase (EC 5.1.3.4), encoded by MHJ_RS02320.
- H2O + NADP + 2,5-Dioxopentanoate => NADPH + 2-Oxoglutarate + 2 H+ in the cytosol. 2,5-dioxopentanoate:NADP+ 5-oxidoreductase (EC 1.2.1.26, 1.2.1.3), no gene assigned.

(aminomethyl)phosphonate degradation
- H2O + PPi => 2 Phosphate + H+ in the cytosol. diphosphate phosphohydrolase (EC 3.6.1.1), encoded by MHJ_RS03210.

Taurine and hypotaurine metabolism
- ATP + Acetate <=> ADP + Acetylphosphate in the cytosol. ATP:acetate phosphotransferase (EC 2.7.2.1, 2.7.2.15), encoded by MHJ_RS02695.
- Phosphate + Acetyl-CoA <=> CoA + Acetylphosphate in the cytosol. acetyl-CoA:phosphate acetyltransferase (EC 2.3.1.8), encoded by MHJ_RS02700.

Transport, Vacuolar
- H2O [cytosol] => H2O [extracellular space]. H2Ot5, no gene assigned.

glycerol degradation I
- Glycerol [cytosol] <=> Glycerol [extracellular space]. glycerol transport in/out via diffusion reversible, encoded by MHJ_RS01915.

Carbon fixation in photosynthetic organisms
- Sedoheptulose 1,7-bisphosphate <=> Glycerone-phosphate + D-Erythrose4-phosphate in the cytosol. Sedoheptulose 1,7-bisphosphate D-glyceraldehyde-3-phosphate-lyase (EC 4.1.2.-, 4.1.2.13), encoded by fba.
- D-fructose-6-phosphate + Glyceraldehyde3-phosphate <=> D-Xylulose5-phosphate + D-Erythrose4-phosphate in the cytosol. D-Fructose 6-phosphate:D-glyceraldehyde-3-phosphate glycolaldehyde transferase (EC 2.2.1.1), encoded by MHJ_RS02280.

Galactose metabolism
- ATP + D-Tagatose 6-phosphate <=> ADP + H+ + D-Tagatose 1,6-biphosphate in the cytosol. ATP:D-tagatose-6-phosphate 1-phosphotransferase (EC 2.7.1.11, 2.7.1.144, 2.7.1.56), encoded by pfkA.

Lipoic acid metabolism
- ATP + Lipoate <=> PPi + Lipoyl-AMP in the cytosol. ATP:lipoate adenylyltransferase (EC 2.7.7.63), encoded by MHJ_RS01635 and MHJ_RS01335.

Lysine degradation
- 2-Oxo-6-aminocaproate => H2O + H+ + delta1-Piperideine-2-carboxylate in the cytosol. 6-Amino-2-oxohexanoate cyclation, no gene assigned.

Oxidoreduction of electron transfer metabolites
- NADH [cytosol] + 4.5 H+ [cytosol] + Ubiquinone-8 [cytosol] <=> NAD [cytosol] + 3.5 H+ [extracellular space] + Ubiquinol-8 [cytosol]. NADH dehydrogenase (ubiquinone-8 & 3.5 protons) (EC 1.6.5.3), encoded by MHJ_RS00405.

Alternate Carbon Metabolism
- NAD + D-mannitol-1-phosphate <=> NADH + H+ + D-fructose-6-phosphate in the cytosol. D-Mannitol-1-phosphate:NAD+ 5-oxidoreductase (EC 1.1.1.17), encoded by MHJ_RS02930.
- CO2 + 2 NH3 + Ureidoglycolate => 2 H2O + 2 H+ + Allantoate in the cytosol. allantoate amidohydrolase (EC 3.5.3.9), no gene assigned.

Fructose and mannose metabolism
- D-fructose-1-phosphate <=> Glycerone-phosphate + D-Glyceraldehyde in the cytosol. D-Fructose 1-phosphate D-glyceraldehyde-3-phosphate-lyase (EC 4.1.2.13), encoded by fba.

Glutathione metabolism
- H2O + Cys-Gly <=> Glycine + L-Cysteine in the cytosol. L-cysteinylglycine dipeptidase (EC 3.4.11.1, 3.4.11.2, 3.4.11.23), encoded by map or MHJ_RS02470 or MHJ_RS03490.
- L-Glutamate + Cys-Gly => H2O + GSH in the cytosol. glutathione gamma-glutamylaminopeptidase (EC 2.3.2.2, 3.4.19.13), no gene assigned.

ATP biosynthesis
- ADP [cytosol] + Phosphate [cytosol] + 4 H+ [extracellular space] <=> H2O [cytosol] + ATP [cytosol] + 3 H+ [cytosol]. F(1)-ATPase (EC 3.6.3.14, 7.1.2.2), encoded by MHJ_RS00235 and MHJ_RS00255 and MHJ_RS00245 and atpA and atpD.

Inorganic Ion Transport and Metabolism
- H2O [cytosol] + ATP [cytosol] + fe3 [extracellular space] => ADP [cytosol] + Phosphate [cytosol] + H+ [cytosol] + fe3 [cytosol]. ATP phosphohydrolase (ferric-ion-transporting) (EC 3.6.3.30, 7.2.2.e), no gene assigned.
- Sulfate + H+ => 2 O2 + H2S in the cytosol. Hydrogen sulfide oxidation, no gene assigned.

Glycerolipid metabolism
- ATP + Glycerol <=> ADP + H+ + Glycerol-3-phosphate in the cytosol. ATP:glycerol 3-phosphotransferase (EC 2.7.1.30), encoded by glpK.

Channel-type facilitator
- H+ [extracellular space] + K+ [cytosol] <=> H+ [cytosol] + K+ [extracellular space]. potassium transport out via proton antiport (EC 2.A.37.-.-), encoded by MHJ_RS02910 or MHJ_RS02905.

Inositol Metabolism
- H2O + DKDI => H+ + DKH in the cytosol. rxn03931 (EC 3.7.1.-), encoded by iolD.

Nucleotide Metabolism
- AMP + Triphosphate <=> ADP + PPi in the cytosol. adenylate kinase (Inorganic triphosphate), encoded by MHJ_RS00940.

sedoheptulose bisphosphate bypass
- ATP + Sedoheptulose7-phosphate <=> ADP + H+ + Sedoheptulose 1,7-bisphosphate in the cytosol. ATP:Sedoheptulose 7-phosphate 1-phosphotransferase (EC 2.7.1.11), encoded by pfkA.

superpathway of (Kdo)2-lipid A biosynthesis
- D-Ribulose5-phosphate => D-Arabinose5-phosphate in the cytosol. D-arabinose-5-phosphate aldose-ketose-isomerase (EC 5.3.1.13), no gene assigned.

Benzoate degradation
- H2O + NADP + Protocatechuate => NADPH + O2 + H+ + 4-Hydroxybenzoate in the cytosol. 4-hydroxybenzoate,NADPH:oxygen oxidoreductase (3-hydroxylating) (EC 1.14.13.2, 1.14.13.33), no gene assigned.
- H+ + Protocatechuate => CO2 + Catechol in the cytosol. 3,4-dihydroxybenzoate carboxy-lyase (catechol-forming) (EC 4.1.1.63), no gene assigned.

Ascorbate and aldarate metabolism
- Pyruvate + Glycolaldehyde => 2-Dehydro-3-deoxy-L-pentonate in the cytosol. 2-dehydro-3-deoxy-L-pentonate glycolaldehyde-lyase (pyruvate-forming) (EC 4.1.2.18, 4.1.2.28), no gene assigned.
- 2-Dehydro-3-deoxy-L-pentonate => H2O + 2,5-Dioxopentanoate in the cytosol. 2-Dehydro-3-deoxy-L-arabinonate hydro-lyase (EC 4.2.1.141, 4.2.1.43), no gene assigned.

Nucleotides and nucleic acids
- CO2 + H2O2 + H+ + Allantoin => 2 H2O + O2 + Urate in the cytosol. uricase (EC 1.7.3.3), no gene assigned.

D-Glutamine and D-glutamate metabolism
- ATP + L-Alanine + UDP-MurNAc => ADP + Phosphate + H+ + UDP-N-acetylmuramoyl-L-alanine in the cytosol. UDP-N-acetylmuramate:L-alanine ligase (ADP-forming) (EC 6.3.2.8), no gene assigned.
- ATP + D-Glutamate + UDP-N-acetylmuramoyl-L-alanine => ADP + Phosphate + H+ + UDP-N-acetylmuramoyl-L-alanyl-D-glutamate in the cytosol. UDP-N-acetylmuramoyl-L-alanine:D-glutamate ligase(ADP-forming) (EC 6.3.2.9), no gene assigned.

Caffeine metabolism
- H2O + NADP + Formaldehyde + XAN => NADPH + O2 + H+ + 1-Methylxanthine in the cytosol. rxn07760 (EC 1.13.12.-), no gene assigned.
- H2O + NADP + Formaldehyde + 1-Methylxanthine => NADPH + O2 + H+ + Theophylline in the cytosol. rxn07766 (EC 1.13.12.-), no gene assigned.

superpathway of chorismate metabolism
- H2O + GTP => Formate + H+ + 7,8-Dihydroneopterin 3'-triphosphate in the cytosol. GTP 7,8-8,9-dihydrolase (EC 3.5.4.16), no gene assigned.
- 1-4-Dihydroxy-2-naphthoate + Farnesylfarnesylgeraniol => CO2 + PPi + 2-Demethylmenaquinol 8 in the cytosol. 1,4-dihydroxy-2-naphthoate octaprenyltransferase (EC 2.5.1.74), no gene assigned.

L-malate degradation I
- CO2 + L-Lactate => H+ + L-Malate in the cytosol. malolactic enzyme (EC 4.1.1.101), no gene assigned.

Alanine and Aspartate Metabolism
- NH3 + Pyruvate + FADH2 => H2O + FAD + H+ + D-Alanine in the cytosol. D-Amino acid dehydrogenase (EC 1.4.99.1), no gene assigned.

superpathway of purines degradation in plants
- NH3 + Xanthosine => H2O + H+ + Guanosine in the cytosol. Guanosine aminohydrolase (EC 3.5.4.15), no gene assigned.

Fatty Acid Metabolism
- 2 H2O + NADP + Octadecenoyl-CoA => NADPH + O2 + 2 H+ + strcoa in the cytosol. stearoyl-CoA desaturase (n-C18:0CoA -> n-C18:1CoA), no gene assigned.

Transport, Outer Membrane
- Cu2+ [extracellular space] + H+ [cytosol] => Cu2+ [cytosol] + H+ [extracellular space]. copper transport out via proton antiport, no gene assigned.

Lipid A-core biosynthesis (E. coli K-12)
- 3 H+ + kdo2-lipid a + ADP-L-glycero-D-manno-heptose => ADP + heptosyl-kdo2-lipidA in the cytosol. heptosyltransferase I (LPS core synthesis) (EC 2.4.-.-), no gene assigned.
- ADP-L-glycero-D-manno-heptose + heptosyl-kdo2-lipidA => ADP + heptosyl-heptosyl-kdo2-lipidA in the cytosol. heptosyltransferase II (LPS core synthesis) (EC 2.-.-.-), no gene assigned.

Phenylalanine metabolism
- NH3 + (E)-Cinnamate => L-Phenylalanine in the cytosol. L-phenylalanine ammonia-lyase (trans-cinnamate-forming) (EC 4.3.1.24, 4.3.1.25, 4.3.1.5), no gene assigned.
- NADH + Acetate + 2 H+ + 4-Hydroxybenzoate => 2 H2O + NAD + 4-Coumarate in the cytosol. rxn00970, no gene assigned.

Starch and sucrose metabolism
- D-Glucose + D-glucose-6-phosphate => H2O + Trehalose 6-phosphate in the cytosol. alpha,alpha-Trehalose-6-phosphate phosphoglucohydrolase (EC 3.2.1.122, 3.2.1.93), no gene assigned.

superpathway of branched chain amino acid biosynthesis
- NADPH + H+ + 2-Aceto-2-hydroxybutanoate => NADP + 2,3-Dihydroxy-3-methylvalerate in the cytosol. ketol-acid reductoisomerase (2-Acetolactate) (EC 1.1.1.86), no gene assigned.

hydrogen oxidation II (aerobic, NAD)
- NADH + H+ => NAD + H2 in the cytosol. Hydrogen:NAD+ oxidoreductase (EC 1.12.1.2, 1.12.1.5), no gene assigned.

Phenylpropanoid biosynthesis
- H2O + NADP + 4-Coumaroyl-CoA => NADPH + O2 + H+ + Cinnamoyl-CoA in the cytosol. trans-cinnamate,NADPH:oxygen oxidoreductase (4-hydroxylating) (EC 1.14.13.11), no gene assigned.
- PPi + AMP + H+ + Cinnamoyl-CoA => ATP + CoA + (E)-Cinnamate in the cytosol. trans-Cinnamate:CoA ligase (AMP-forming) (EC 6.2.1.-, 6.2.1.12), no gene assigned.

Glyoxylate and dicarboxylate metabolism
- Isocitrate => Succinate + Glyoxalate in the cytosol. isocitrate glyoxylate-lyase (succinate-forming) (EC 4.1.3.1), no gene assigned.

Sulfur metabolism
- NH3 + H+ + 2-Oxobutyrate + H2S => H2O + Homocysteine in the cytosol. L-homocysteine hydrogen-sulfide-lyase (deaminating; 2-oxobutanoate-forming) (EC 4.4.1.2), no gene assigned.

Fatty acid activation
- PPi + AMP + Octadecenoyl-CoA => ATP + CoA + octadecenoate in the cytosol. fatty-acid--CoA ligase (octadecenoate), no gene assigned.

L-proline biosynthesis II (from arginine)
- CO2 + NH3 + Ornithine => H2O + 2 H+ + Citrulline in the cytosol. L-Citrulline N5-carbamoyldihydrolase (EC 3.5.1.20), no gene assigned.

Teichoic acid biosynthesis
- Isopentenyldiphosphate + all-trans-Hexaprenyl diphosphate => PPi + H+ + all-trans-Heptaprenyl diphosphate in the cytosol. trans-hexaprenyltranstransferase (EC 2.5.1.-, 2.5.1.30), no gene assigned.

D-Alanine metabolism
- ATP + 2 D-Alanine => ADP + Phosphate + H+ + Ala-Ala in the cytosol. D-AlanineD-Alanine ligase (ADP-forming) (EC 6.3.2.4), no gene assigned.

Chloroalkane and chloroalkene degradation
- NADH + Formate + 2 H+ => H2O + NAD + Formaldehyde in the cytosol. Formaldehyde:NAD+ oxidoreductase (EC 1.2.1.46), no gene assigned.

Valine, leucine, and isoleucine metabolism
- NAD + 2-Isopropylmalate => NADH + CO2 + 4MOP in the cytosol. 3-isopropylmalate dehydrogenase, no gene assigned.
- NADH + H+ + Dimethylacryloyl-CoA => NAD + Isovaleryl-CoA in the cytosol. acyl-CoA dehydrogenase (isovaleryl-CoA) (EC 1.3.99.10), no gene assigned.

trehalose biosynthesis I
- UDP + Trehalose 6-phosphate => UDP-glucose + D-glucose-6-phosphate in the cytosol. UDPglucose:D-glucose-6-phosphate 1-alpha-D-glucosyltransferase (EC 2.4.1.15), no gene assigned.

UTP and CTP dephosphorylation II
- 2 Phosphate + 3 H+ + UMP => 2 H2O + UTP in the cytosol. ATP diphosphohydrolase (phosphate-forming) (EC 3.6.1.5), no gene assigned.

Nucleotide Salvage Pathway
- PPi + 2 H+ + dTMP => H2O + TTP in the cytosol. Nucleoside triphosphate pyrophosphorylase (dttp) (EC 3.6.1.-), no gene assigned.

Tyrosine metabolism
- NH3 + 4-Coumarate => L-Tyrosine in the cytosol. L-tyrosine ammonia-lyase (trans-p-hydroxycinnamate-forming) (EC 4.3.1.23, 4.3.1.25), no gene assigned.

superpathway of purine nucleotides de novo biosynthesis II
- ATP + Formate + GAR => ADP + Phosphate + H+ + N-Formyl-GAR in the cytosol. glycinamide ribonucleotide transformylase (EC 2.1.2.-), no gene assigned.

L-lysine biosynthesis I
- Pyruvate + L-Aspartate4-semialdehyde => 2 H2O + H+ + Dihydrodipicolinate in the cytosol. L-Aspartate-4-semialdehyde hydro-lyase (adding pyruvate and cyclizing) (EC 4.2.1.52), no gene assigned.

Cell Envelope Biosynthesis
- ACP + tetradecenoate => H2O + Tetradecenoyl-ACP in the cytosol. fatty-acyl-ACP hydrolase (EC 3.1.2.14), no gene assigned.

Transport, extracellular
- Ca2+ [extracellular space] + H+ [cytosol] => Ca2+ [cytosol] + H+ [extracellular space]. calcium transport in/out via proton antiporter (EC 2.A.19.-.-), no gene assigned.

Pyridoxine Metabolism
- 2 H2O + 0.5 O2 + NH3 + Pyridoxal => 2 H2O2 + PM in the cytosol. pyridoxal oxidase, no gene assigned.

Fatty acid synthesis
- 8 H2O + 16 NADP + 7 CO2 + 7 ACP + Octadecanoyl-ACP => 16 NADPH + 15 H+ + Acetoacetyl-ACP + 7 Malonyl-acyl-carrierprotein- in the cytosol. Fatty acid biosynthesis (n-C18:0), no gene assigned.

Cell wall biosynthesis
- Phosphate + 2 H+ + UMP + N-Acetyl-D-glucosamine => 2 H2O + UDP-N-acetylglucosamine in the cytosol. Tag O reaction for initiation of teichoic acid, no gene assigned.

L-isoleucine degradation I
- NAD + CoA + 3MOP => NADH + CO2 + 2-Methylbutyryl-CoA in the cytosol. (S)-3-methyl-2-oxopentanoate:NAD+ 2-oxidoreductase (CoA-methylbutanoylating) (EC 1.2.1.-, 1.2.1.25), no gene assigned.

Threonine and Lysine Metabolism
- NADPH + NH3 + 2 H+ + tetrahydrodipicolinate => NADP + meso-2,6-Diaminopimelate in the cytosol. diaminopimelate dehydrogenase, no gene assigned.

superpathway of phospholipid biosynthesis I (bacteria)
- Glycerol-3-phosphate + strcoa => CoA + 1-octadecanoyl-sn-glycerol 3-phosphate in the cytosol. acyl-CoA:sn-glycerol-3-phosphate 1-O-acyltransferase (EC 2.3.1.15), no gene assigned.

Aminobenzoate degradation
- NADP + CO2 + NH3 + Catechol => NADPH + O2 + 3 H+ + Anthranilate in the cytosol. Anthranilate,NADPH:oxygen oxidoreductase (1,2-hydroxylating, deaminating, decarboxylating) (EC 1.14.12.1), no gene assigned.